D-galactose degradation IV in Enterococcus faecalis
Subsystem of KB1 (AGStecher/OMM12-Resource), a genome-scale metabolic model of Enterococcus faecalis. It holds 26 reactions and 4 genes.

1. Glycerol:NAD+ oxidoreductase (rxn00763_c0), EC 1.1.1.1
   NAD + Glycerol <-> H+ + NADH + D-Glyceraldehyde  (cytosol)
   Genes: QQR11613_1 or QQR13436_1 or QQR13508_1
   KEGG R01036; MetaNetX MNXR95709

2. Glycerol:NADP+ oxidoreductase (rxn00765_c0), EC 1.1.1.21, 1.1.1.139
   NADP + Glycerol <-> H+ + NADPH + D-Glyceraldehyde  (cytosol)
   Genes: QQR11027_1 or QQR13436_1 or QQR13508_1
   KEGG R01041; MetaNetX MNXR95711

3. Xylitol:NADP+ oxidoreductase (rxn01043_c0), EC 1.1.1.21, 1.1.1.139
   NADP + Xylitol <-> H+ + NADPH + Xylose  (cytosol)
   Genes: QQR13436_1 or QQR13508_1
   KEGG R01431; MetaNetX MNXR105261

4. L-Arabitol:NAD+ 1-oxidoreductase (rxn01290_c0), EC 1.1.1.21, 1.1.1.139
   NAD + L-Lyxitol <-> H+ + NADH + L-Arabinose  (cytosol)
   Genes: QQR13436_1 or QQR13508_1
   KEGG R01758; MetaNetX MNXR107157

5. L-Arabitol:NADP+ 1-oxidoreductase (rxn01291_c0), EC 1.1.1.21, 1.1.1.139
   NADP + L-Lyxitol <-> H+ + NADPH + L-Arabinose  (cytosol)
   Genes: QQR13436_1 or QQR13508_1
   KEGG R01759; MetaNetX MNXR107158

6. D-Glucitol:NADP+ 1-oxidoreductase (rxn01310_c0), EC 1.1.1.21, 1.1.1.139
   NADP + Sorbitol <-> H+ + D-Glucose + NADPH  (cytosol)
   Genes: QQR13436_1 or QQR13508_1

7. Propane-1,2-diol:NAD+ 1-oxidoreductase (rxn01879_c0), EC 1.1.1.21, 1.1.1.139
   NADP + 1,2-Propanediol <-> H+ + NADPH + Lactaldehyde  (cytosol)
   Genes: QQR13436_1 or QQR13508_1
   KEGG R02259, R02577; MetaNetX MNXR107414

8. Lactaldehyde:NAD+ 1-oxidoreductase (rxn01835_c0), EC 1.1.1.21, 1.1.1.139
   NAD + Lactaldehyde <-> H+ + NADH + 2-Oxopropanal  (cytosol)
   Genes: QQR13436_1 or QQR13508_1
   KEGG R02531, R10715; MetaNetX MNXR95715

9. (R)-Lactaldehyde:NAD+ oxidoreductase (rxn01831_c0), EC 1.1.1.78
   NAD + D-Lactaldehyde <-> H+ + NADH + 2-Oxopropanal  (cytosol)
   Genes: QQR13436_1 or QQR13508_1
   KEGG R02527; MetaNetX MNXR101008

10. Lactaldehyde:NAD+ 1-oxidoreductase (rxn15341_c0), EC 1.1.1.21, 1.1.1.139
   NAD + L-Lactaldehyde <-> H+ + NADH + 2-Oxopropanal  (cytosol)
   Genes: QQR13436_1 or QQR13508_1

11. Alditol:NAD+ 1-oxidoreductase (rxn06252_c0), EC 1.1.1.21, 1.1.1.139
   NAD + Alditol <-> H+ + NADH + Aldose  (cytosol)
   Genes: QQR13436_1 or QQR13508_1
   KEGG R02819; MetaNetX MNXR107749

12. Alditol:NADP+ 1-oxidoreductase (rxn06253_c0), EC 1.1.1.21, 1.1.1.139
   NADP + Alditol <-> H+ + NADPH + Aldose  (cytosol)
   Genes: QQR13436_1 or QQR13508_1
   KEGG R02820; MetaNetX MNXR107750

13. galactitol:NAD+ 1-oxidoreductase (rxn11551_c0), EC 1.1.1.21, 1.1.1.139
   H+ + NADH + Galactose <-> NAD + Dulcose  (cytosol)
   Genes: QQR13436_1 or QQR13508_1
   KEGG R01093; MetaNetX MNXR106821

14. galactitol:NADP+ 1-oxidoreductase (rxn11552_c0), EC 1.1.1.21, 1.1.1.139
   H+ + NADPH + Galactose <-> NADP + Dulcose  (cytosol)
   Genes: QQR13436_1 or QQR13508_1
   KEGG R01095; MetaNetX MNXR100003

15. galactitol:NAD+ 1-oxidoreductase (rxn15122_c0), EC 1.1.1.21, 1.1.1.139
   H+ + NADH + beta D-Galactose <-> NAD + Dulcose  (cytosol)
   Genes: QQR13436_1 or QQR13508_1

16. galactitol:NAD+ 1-oxidoreductase (rxn15123_c0), EC 1.1.1.21, 1.1.1.139
   H+ + NADH + alpha-D-Galactose <-> NAD + Dulcose  (cytosol)
   Genes: QQR13436_1 or QQR13508_1

17. galactitol:NADP+ 1-oxidoreductase (rxn15126_c0), EC 1.1.1.21, 1.1.1.139
   H+ + NADPH + beta D-Galactose <-> NADP + Dulcose  (cytosol)
   Genes: QQR13436_1 or QQR13508_1

18. galactitol:NADP+ 1-oxidoreductase (rxn15127_c0), EC 1.1.1.21, 1.1.1.139
   H+ + NADPH + alpha-D-Galactose <-> NADP + Dulcose  (cytosol)
   Genes: QQR13436_1 or QQR13508_1

19. xylitol:NADP+ oxidoreductase (rxn15189_c0), EC 1.1.1.21, 1.1.1.139
   NADP + Xylitol <-> H+ + NADPH + alpha-D-Xylose  (cytosol)
   Genes: QQR13436_1 or QQR13508_1

20. xylitol:NADP+ oxidoreductase (rxn15190_c0), EC 1.1.1.21, 1.1.1.139
   NADP + Xylitol <-> H+ + NADPH + beta-D-Xylose  (cytosol)
   Genes: QQR13436_1 or QQR13508_1

21. L-Arabitol:NAD+ 1-oxidoreductase (rxn15238_c0), EC 1.1.1.21, 1.1.1.139
   NAD + L-Lyxitol <-> H+ + NADH + beta-L-Arabinose  (cytosol)
   Genes: QQR13436_1 or QQR13508_1

22. L-Arabitol:NADP+ 1-oxidoreductase (rxn15240_c0), EC 1.1.1.21, 1.1.1.139
   NADP + L-Lyxitol <-> H+ + NADPH + beta-L-Arabinose  (cytosol)
   Genes: QQR13436_1 or QQR13508_1

23. L-Arabitol:NAD+ 1-oxidoreductase (rxn15239_c0), EC 1.1.1.21, 1.1.1.139
   NAD + L-Lyxitol <-> H+ + NADH + alpha-L-Arabinose  (cytosol)
   Genes: QQR13436_1 or QQR13508_1

24. L-Arabitol:NADP+ 1-oxidoreductase (rxn15241_c0), EC 1.1.1.21, 1.1.1.139
   NADP + L-Lyxitol <-> H+ + NADPH + alpha-L-Arabinose  (cytosol)
   Genes: QQR13436_1 or QQR13508_1

25. Propane-1,2-diol:NAD+ 1-oxidoreductase (rxn15345_c0), EC 1.1.1.21, 1.1.1.139
   NADP + (2S)-propane-1,2-diol <-> H+ + NADPH + L-Lactaldehyde  (cytosol)
   Genes: QQR13436_1 or QQR13508_1

26. Propane-1,2-diol:NAD+ 1-oxidoreductase (rxn15346_c0), EC 1.1.1.21, 1.1.1.139
   NADP + (R)-1,2-Propanediol <-> H+ + NADPH + D-Lactaldehyde  (cytosol)
   Genes: QQR13436_1 or QQR13508_1

Genes: QQR11613_1, QQR13436_1, QQR13508_1, QQR11027_1